Cell Envelope Biosynthesis in Eubacterium ventriosum ATCC 27560
Subsystem of MegaModel for ASV01281;seqs=8341;samples=151 from 1 members (ModelSEED/MicrobiomeNotebooks), a genome-scale metabolic model of Eubacterium ventriosum ATCC 27560. It holds 38 reactions and 22 genes.
The model file names no subsystems; reactions are grouped by the subsystem or pathway that their identifiers have in BiGG, VMH, KEGG or MetaCyc, so a group may be only a fragment of its pathway.

- Acetoacetyl-ACP + H+ + NADPH <-> (3R)-3-Hydroxyacyl-[acyl-carrier protein] + NADP+ in the cytosol. 3-oxoacyl-[acyl-carrier-protein] reductase (n-C4:0) (EC 1.1.1.100), encoded by 411463.4.peg.1523 or 411463.4.peg.2254 or 411463.4.peg.854 or 411463.4.peg.881.
- (3R)-3-Hydroxyacyl-[acyl-carrier protein] -> But-2-enoyl-[acyl-carrier protein] + H2O in the cytosol. 3-hydroxyacyl-[acyl-carrier-protein] dehydratase (n-C4:0) (EC 4.2.1.59), encoded by 411463.4.peg.884.
- Malonyl-[acyl-carrier protein] + Octanoyl-ACP (n-C8:0ACP) + H+ -> CO2 + 3-Oxodecanoyl-[acyl-carrier protein] + acyl carrier protein in the cytosol. 3-oxoacyl-[acyl-carrier-protein] synthase (n-C10:0) (EC 2.3.1.41), encoded by 411463.4.peg.877 and 411463.4.peg.882.
- 3-Oxodecanoyl-[acyl-carrier protein] + H+ + NADPH <-> (R)-3-Hydroxydecanoyl-[acyl-carrier protein] + NADP+ in the cytosol. 3-oxoacyl-[acyl-carrier-protein] reductase (n-C10:0) (EC 1.1.1.100), encoded by 411463.4.peg.1523 or 411463.4.peg.2254 or 411463.4.peg.854 or 411463.4.peg.881.
- (R)-3-Hydroxydecanoyl-[acyl-carrier protein] -> trans-Dec-2-enoyl-[acyl-carrier protein] + H2O in the cytosol. 3-hydroxyacyl-[acyl-carrier-protein] dehydratase (n-C10:0) (EC 4.2.1.59), encoded by 411463.4.peg.884.
- Decanoyl-ACP (n-C10:0ACP) + H+ + Malonyl-[acyl-carrier protein] -> 3-Oxododecanoyl-[acyl-carrier protein] + acyl carrier protein + CO2 in the cytosol. 3-oxoacyl-[acyl-carrier-protein] synthase (n-C12:0) (EC 2.3.1.41), encoded by 411463.4.peg.877 and 411463.4.peg.882.
- 3-Oxododecanoyl-[acyl-carrier protein] + H+ + NADPH <-> (R)-3-Hydroxydodecanoyl-[acyl-carrier protein] + NADP+ in the cytosol. 3-oxoacyl-[acyl-carrier-protein] reductase (n-C12:0) (EC 1.1.1.100), encoded by 411463.4.peg.1523 or 411463.4.peg.2254 or 411463.4.peg.854 or 411463.4.peg.881.
- (R)-3-Hydroxydodecanoyl-[acyl-carrier protein] -> trans-Dodec-2-enoyl-[acyl-carrier protein] + H2O in the cytosol. 3-hydroxyacyl-[acyl-carrier-protein] dehydratase (n-C12:0) (EC 4.2.1.59), encoded by 411463.4.peg.884.
- Dodecanoyl-ACP (n-C12:0ACP) + H+ + Malonyl-[acyl-carrier protein] -> 3-Oxotetradecanoyl-[acyl-carrier protein] + acyl carrier protein + CO2 in the cytosol. 3-oxoacyl-[acyl-carrier-protein] synthase (n-C14:0) (EC 2.3.1.41), encoded by 411463.4.peg.877 and 411463.4.peg.882.
- 3-Oxotetradecanoyl-[acyl-carrier protein] + H+ + NADPH <-> (R)-3-Hydroxytetradecanoyl-[acyl-carrier protein] + NADP+ in the cytosol. 3-oxoacyl-[acyl-carrier-protein] reductase (n-C14:0) (EC 1.1.1.100), encoded by 411463.4.peg.1523 or 411463.4.peg.2254 or 411463.4.peg.854 or 411463.4.peg.881.
- (R)-3-Hydroxytetradecanoyl-[acyl-carrier protein] -> trans-Tetradec-2-enoyl-[acyl-carrier protein] + H2O in the cytosol. 3-hydroxyacyl-[acyl-carrier-protein] dehydratase (n-C14:0) (EC 4.2.1.59), encoded by 411463.4.peg.884.
- Myristoyl-ACP (n-C14:0ACP) + H+ + Malonyl-[acyl-carrier protein] -> 3-Oxohexadecanoyl-[acyl-carrier protein] + acyl carrier protein + CO2 in the cytosol. 3-oxoacyl-[acyl-carrier-protein] synthase (n-C16:0) (EC 2.3.1.41), encoded by 411463.4.peg.877 and 411463.4.peg.882.
- 3-Oxohexadecanoyl-[acyl-carrier protein] + H+ + NADPH <-> R-3-hydroxypalmitoyl-[acyl-carrier protein] + NADP+ in the cytosol. 3-oxoacyl-[acyl-carrier-protein] reductase (n-C16:0) (EC 1.1.1.100), encoded by 411463.4.peg.1523 or 411463.4.peg.2254 or 411463.4.peg.854 or 411463.4.peg.881.
- R-3-hydroxypalmitoyl-[acyl-carrier protein] -> trans-Hexadec-2-enoyl-[acyl-carrier protein] + H2O in the cytosol. 3-hydroxyacyl-[acyl-carrier-protein] dehydratase (n-C16:0) (EC 4.2.1.59), encoded by 411463.4.peg.884.
- Palmitoyl-ACP (n-C16:0ACP) + H+ + Malonyl-[acyl-carrier protein] -> 3-Oxooctadecanoyl-[acyl-carrier protein] + acyl carrier protein + CO2 in the cytosol. 3-oxoacyl-[acyl-carrier-protein] synthase (n-C18:0) (EC 2.3.1.41), encoded by 411463.4.peg.877 and 411463.4.peg.882.
- 3-Oxooctadecanoyl-[acyl-carrier protein] + H+ + NADPH <-> (R)-3-Hydroxyoctadecanoyl-[acyl-carrier protein] + NADP+ in the cytosol. 3-oxoacyl-[acyl-carrier-protein] reductase (n-C18:0) (EC 1.1.1.100), encoded by 411463.4.peg.1523 or 411463.4.peg.2254 or 411463.4.peg.854 or 411463.4.peg.881.
- (R)-3-Hydroxyoctadecanoyl-[acyl-carrier protein] -> trans-octadec-2-enoyl-[acyl-carrier protein] + H2O in the cytosol. 3-hydroxyacyl-[acyl-carrier-protein] dehydratase (n-C18:0) (EC 4.2.1.59), encoded by 411463.4.peg.884.
- Butyryl-ACP (n-C4:0ACP) + H+ + Malonyl-[acyl-carrier protein] -> 3-Oxohexanoyl-[acyl-carrier protein] + acyl carrier protein + CO2 in the cytosol. 3-oxoacyl-[acyl-carrier-protein] synthase (n-C6:0) (EC 2.3.1.41), encoded by 411463.4.peg.877 and 411463.4.peg.882.
- 3-Oxohexanoyl-[acyl-carrier protein] + H+ + NADPH <-> (R)-3-Hydroxyhexanoyl-[acyl-carrier protein] + NADP+ in the cytosol. 3-oxoacyl-[acyl-carrier-protein] reductase (n-C6:0) (EC 1.1.1.100), encoded by 411463.4.peg.1523 or 411463.4.peg.2254 or 411463.4.peg.854 or 411463.4.peg.881.
- (R)-3-Hydroxyhexanoyl-[acyl-carrier protein] -> trans-Hex-2-enoyl-[acyl-carrier protein] + H2O in the cytosol. 3-hydroxyacyl-[acyl-carrier-protein] dehydratase (n-C6:0) (EC 4.2.1.59), encoded by 411463.4.peg.884.
- Hexanoyl-ACP (n-C6:0ACP) + H+ + Malonyl-[acyl-carrier protein] -> 3-Oxooctanoyl-[acyl-carrier protein] + acyl carrier protein + CO2 in the cytosol. 3-oxoacyl-[acyl-carrier-protein] synthase (n-C8:0) (EC 2.3.1.41), encoded by 411463.4.peg.877 and 411463.4.peg.882.
- 3-Oxooctanoyl-[acyl-carrier protein] + H+ + NADPH <-> (R)-3-Hydroxyoctanoyl-[acyl-carrier protein] + NADP+ in the cytosol. 3-oxoacyl-[acyl-carrier-protein] reductase (n-C8:0) (EC 1.1.1.100), encoded by 411463.4.peg.1523 or 411463.4.peg.2254 or 411463.4.peg.854 or 411463.4.peg.881.
- (R)-3-Hydroxyoctanoyl-[acyl-carrier protein] -> trans-Oct-2-enoyl-[acyl-carrier protein] + H2O in the cytosol. 3-hydroxyacyl-[acyl-carrier-protein] dehydratase (n-C8:0) (EC 4.2.1.59), encoded by 411463.4.peg.884.
- D-Glucosamine 1-phosphate + Acetyl-CoA -> N-Acetyl-D-glucosamine 1-phosphate + CoA + H+ in the cytosol. glucosamine-1-phosphate N-acetyltransferase (EC 2.3.1.157), encoded by 411463.4.2532_4_5.peg.
- N-Acetyl-D-glucosamine 1-phosphate + H+ + UTP -> Diphosphate + UDP-N-acetyl-alpha-D-glucosamine(2-) in the cytosol. UDP-N-Acetylglucosamine Diphosphorylase (EC 2.7.7.23), encoded by 411463.4.2532_4_5.peg.
- UDP-N-acetyl-alpha-D-glucosamine(2-) + Undecaprenyl-diphospho-N-acetylmuramoyl-L-alanyl-D-glutamyl-meso-2,6-diaminopimeloyl-D-alanyl-D-alanine -> H+ + Undecaprenyl-diphospho-N-acetylmuramoyl-(N-acetylglucosamine)-L-ala-D-glu-meso-2,6-diaminopimeloyl-D-ala-D-ala + UDP in the cytosol. UDP-N-acetylglucosamine-N-acetylmuramyl-(pentapeptide)pyrophosphoryl-undecaprenol N-acetylglucosamine transferase (EC 2.4.1.227), encoded by 411463.4.peg.1228.
- D-Fructose 6-phosphate + L-glutamine -> D-Glucosamine 6-phosphate + L-glutamate in the cytosol. Glutamine-Fructose-6-Phosphate Transaminase (EC 2.6.1.16), encoded by 411463.4.2531.peg.
- D-Glucosamine 1-phosphate <-> D-Glucosamine 6-phosphate in the cytosol. phosphoglucosamine mutase (EC 5.4.2.10), encoded by 411463.4.1369_3.peg.
- D-Glutamate <-> L-glutamate in the cytosol. glutamate racemase (EC 5.1.1.3), encoded by 411463.4.155.peg.
- dTDP-glucose(2-) -> dTDP-4-dehydro-6-deoxy-alpha-D-glucose(2-) + H2O in the cytosol. DTDPglucose 4, 6-Dehydratase (EC 4.2.1.46), encoded by 411463.4.peg.1161.
- H+ + NADPH + UDP-N-acetyl-3-O-(1-carboxyvinyl)-D-glucosamine -> NADP+ + UDP-N-acetylmuramate in the cytosol. UDP-N-acetylenolpyruvoylglucosamine reductase (EC 1.1.1.158), encoded by 411463.4.peg.202.
- UDP-N-acetylmuramate + L-alanine + ATP -> ADP + H+ + phosphate + UDP-N-acetylmuramoyl-L-alanine in the cytosol. UDP-N-acetylmuramoyl-L-alanine synthetase (EC 6.3.2.8), encoded by 411463.4.peg.1692.
- UDP-N-acetylmuramoyl-L-alanine + ATP + D-Glutamate -> ADP + H+ + phosphate + UDP-N-acetylmuramoyl-L-alanyl-D-glutamate in the cytosol. UDP-N-acetylmuramoyl-L-alanyl-D-glutamate synthetase (EC 6.3.2.9), encoded by 411463.4.peg.974.
- UDP-N-acetylmuramoyl-L-alanyl-D-glutamate + meso-2,6-Diaminoheptanedioate + ATP -> UDP-N-acetylmuramoyl-L-alanyl-D-gamma-glutamyl-meso-2,6-diaminopimelate + ADP + H+ + phosphate in the cytosol. UDP-N-acetylmuramoyl-L-alanyl-D-glutamyl-meso-2,6-diaminopimelate synthetase (EC 6.3.2.13), encoded by 411463.4.peg.1877.
- D-Alanyl-D-alanine + ATP + UDP-N-acetylmuramoyl-L-alanyl-D-gamma-glutamyl-meso-2,6-diaminopimelate -> ADP + H+ + phosphate + UDP-N-acetylmuramoyl-L-alanyl-D-glutamyl-meso-2,6-diaminopimeloyl-D-alanyl-D-alanine in the cytosol. UDP-N-acetylmuramoyl-L-alanyl-D-glutamyl-meso-2,6-diaminopimeloyl-D-alanyl-D-alanine synthetase (EC 6.3.2.15), encoded by 411463.4.peg.70.
- UDP-N-acetylmuramoyl-L-alanyl-D-glutamyl-meso-2,6-diaminopimeloyl-D-alanyl-D-alanine + Undecaprenyl phosphate -> Undecaprenyl-diphospho-N-acetylmuramoyl-L-alanyl-D-glutamyl-meso-2,6-diaminopimeloyl-D-alanyl-D-alanine + UMP in the cytosol. phospho-N-acetylmuramoyl-pentapeptide-transferase (meso-2,6-diaminopimelate) (EC 2.7.8.13), encoded by 411463.4.peg.973.
- H2O + Undecaprenyl diphosphate -> H+ + phosphate + Undecaprenyl phosphate in the cytosol. undecaprenyl-diphosphatase (EC 3.6.1.27), encoded by 411463.4.peg.1539 or 411463.4.peg.950.
- UDP-D-galactose(2-) -> UDP-D-galacto-1,4-furanose in the cytosol. UDPgalactopyranose mutase (EC 5.4.99.9), encoded by 411463.4.peg.1698.